One subsystem of AGORA2 Enterobacter nov ERR2221249, a genome-scale metabolic model of Enterobacter nov ERR2221249, version 2.01: 13 reactions and 13 genes.

- D-Erythrose 4-phosphate + H2O + NAD+ <-> 4-Phospho-D-erythronate + 2 H+ + NADH in the cytosol. Erythrose 4-phosphate dehydrogenase (EC 1.2.1.72), encoded by (ERR2221249.contigs.RAST.CDS.1956 or ERR2221249.contigs.RAST.CDS.3412 or ERR2221249.contigs.RAST.CDS.2826) or ERR2221249.contigs.RAST.CDS.1720. MetaNetX MNXR1822.
- 4-Phospho-D-erythronate + NAD+ <-> H+ + NADH + 2-Oxo-3-hydroxy-4-phosphobutanoate in the cytosol. Erythronate 4-phosphate (4per) dehydrogenase (EC 1.1.1.290), encoded by ERR2221249.contigs.RAST.CDS.5185. MetaNetX MNXR4160.
- L-glutamate + 2-Oxo-3-hydroxy-4-phosphobutanoate <-> 2-Oxoglutarate + O-Phospho-4-hydroxy-L-threonine in the cytosol. O-Phospho-4-hydroxy-L-threonine:2-oxoglutarate aminotransferase (EC 2.6.1.52), encoded by ERR2221249.contigs.RAST.CDS.4277. MetaNetX MNXR32039.
- H2O + O-Phospho-4-hydroxy-L-threonine -> 4-Hydroxy-L-threonine + phosphate in the cytosol. 4-Hydroxy-L-threonine synthase (EC 4.2.3.1), encoded by ERR2221249.contigs.RAST.CDS.4874. MetaNetX MNXR239.
- NAD+ + O-Phospho-4-hydroxy-L-threonine <-> 2-Amino-3-oxo-4-phosphonooxybutyrate + H+ + NADH in the cytosol. NAD-dependent threonine 4-phosphate dehydrogenase (EC 1.1.1.262), encoded by ERR2221249.contigs.RAST.CDS.2262 or ERR2221249.contigs.RAST.CDS.784. MetaNetX MNXR85368.
- 3-Amino-2-oxopropyl phosphate + 1-deoxy-D-xylulose 5-phosphate -> 2 H2O + H+ + Pyridoxine 5-phosphate + phosphate in the cytosol. pyridoxine 5-phosphate synthase (EC 2.6.99.2), encoded by ERR2221249.contigs.RAST.CDS.5415. MetaNetX MNXR8716.
- O2 + Pyridoxine 5-phosphate -> Hydrogen peroxide + Pyridoxal 5-phosphate in the cytosol. Pyridoxine 5-Phosphate Oxidase (EC 1.4.3.5), encoded by ERR2221249.contigs.RAST.CDS.6038. MetaNetX MNXR4138.
- NAD+ + Pyridoxine 5-phosphate -> H+ + NADH + Pyridoxal 5-phosphate in the cytosol. pyridoxine 5-phosphate oxidase (anaerboic (EC 1.4.3.5), no gene assigned.
- Glyceraldehyde 3-phosphate + L-glutamine + D-ribulose 5-phosphate(2-) -> L-glutamate + 3 H2O + H+ + phosphate + Pyridoxal 5-phosphate in the cytosol. Pyridoxine biosynthesis glutamine amidotransferase (EC 2.4.2.-), no gene assigned. MetaNetX MNXR79873.
- ATP + Pyridoxamine -> ADP + H+ + Pyridoxamine 5-phosphate in the cytosol. Pyridoxamine Kinase (EC 2.7.1.35), encoded by ERR2221249.contigs.RAST.CDS.5235 or ERR2221249.contigs.RAST.CDS.6040. Rhea 25107; KEGG R02493; MetaNetX MNXR103357.
- H2O + O2 + Pyridoxamine 5-phosphate -> Hydrogen peroxide + Ammonium + Pyridoxal 5-phosphate in the cytosol. Pyridoxamine 5-Phosphate Oxidase (EC 1.4.3.5), encoded by ERR2221249.contigs.RAST.CDS.6038. MetaNetX MNXR84084.
- ATP + Pyridoxal -> ADP + H+ + Pyridoxal 5-phosphate in the cytosol. Pyridoxal Kinase (EC 2.7.1.35), encoded by ERR2221249.contigs.RAST.CDS.5235 or ERR2221249.contigs.RAST.CDS.6040. Rhea 10227; KEGG R00174; MetaNetX MNXR103361.
- ATP + Pyridoxine -> ADP + H+ + Pyridoxine 5-phosphate in the cytosol. Pyridoxine Kinase (EC 2.7.1.35), encoded by ERR2221249.contigs.RAST.CDS.6040 or ERR2221249.contigs.RAST.CDS.5235. Rhea 25111; KEGG R01909; MetaNetX MNXR103362.

Subsystem: Vitamin B6 metabolism